Cardiolipin Biosynthesis CL(18:1(11Z)/18:2(9Z,12Z)/18:2(9Z,12Z)/18:2(9Z,12Z)) (SMP0099594, PW100617)

Organism: Drosophila melanogaster
Category: Metabolite Pathway / Metabolic

Description:
Cardiolipin (CL) is an important component of the inner mitochondrial membrane where it constitutes about 20% of the total lipid composition. It is essential for the optimal function of numerous enzymes that are involved in mitochondrial energy metabolism (Wikipedia). Cardiolipin biosynthesis occurs mainly in the mitochondria, but there also exists an alternative synthesis route for CDP-diacylglycerol that takes place in the endoplasmic reticulum. This second route may supplement this pathway. All membrane-localized enzymes are coloured dark green in the image. First, dihydroxyacetone phosphate (or glycerone phosphate) from glycolysis is used by the cytosolic enzyme glycerol-3-phosphate dehydrogenase [NAD(+)] to synthesize sn-glycerol 3-phosphate. Second, the mitochondrial outer membrane enzyme glycerol-3-phosphate acyltransferase esterifies an acyl-group to the sn-1 position of sn-glycerol 3-phosphate to form 1-acyl-sn-glycerol 3-phosphate (lysophosphatidic acid or LPA). Third, the enzyme 1-acyl-sn-glycerol-3-phosphate acyltransferase converts LPA into phosphatidic acid (PA or 1,2-diacyl-sn-glycerol 3-phosphate) by esterifying an acyl-group to the sn-2 position of the glycerol backbone. PA is then transferred to the inner mitochondrial membrane to continue cardiolipin synthesis. Fourth, magnesium-dependent phosphatidate cytidylyltransferase catalyzes the conversion of PA into CDP-diacylglycerol. Fifth, CDP-diacylglycerol--glycerol-3-phosphate 3-phosphatidyltransferase synthesizes phosphatidylglycerophosphate (PGP). Sixth, phosphatidylglycerophosphatase and protein-tyrosine phosphatase dephosphorylates PGP to form phosphatidylglycerol (PG). Last, cardiolipin synthase catalyzes the synthesis of cardiolipin by transferring a phosphatidyl group from a second CDP-diacylglycerol to PG. It requires a divalent metal cation cofactor.

Steps:
1. NADH + Dihydroxyacetone phosphate + Hydrogen Ion => NAD + Glycerol 3-phosphate; catalyst: Glycerol-3-phosphate dehydrogenase [NAD(+)], cytoplasmic (Gpdh)
2. Glycerol 3-phosphate + cis-Vaccenoyl-CoA => Coenzyme A + LPA(18:1(11Z)/0:0); catalyst: BcDNA.GH07066 (mino)
3. Linoleoyl-CoA + LPA(18:1(11Z)/0:0) => Coenzyme A + PA(18:1(11Z)/18:2(9Z,12Z)); catalyst: 1-acyl-sn-glycerol-3-phosphate acyltransferase (Agpat1)
4. Transport: PA(18:1(11Z)/18:2(9Z,12Z)) [Mitochondrial Outer Membrane] => PA(18:1(11Z)/18:2(9Z,12Z)) [Mitochondrial Inner Membrane]
5. PA(18:1(11Z)/18:2(9Z,12Z)) + Cytidine triphosphate => CDP-DG(18:1(11Z)/18:2(9Z,12Z)) + Pyrophosphate; catalyst: Phosphatidate cytidylyltransferase (CdsA-RA); EC 2.7.7.41
6. CDP-DG(18:1(11Z)/18:2(9Z,12Z)) + Glycerol 3-phosphate => Cytidine monophosphate + PGP(18:1(11Z)/18:2(9Z,12Z)); catalyst: CDP-diacylglycerol--glycerol-3-phosphate 3-phosphatidyltransferase (PL D); EC 2.7.8.5
7. PGP(18:1(11Z)/18:2(9Z,12Z)) + Water => PG(18:1(11Z)/18:2(9Z,12Z)) + Phosphate; catalyst: Phosphatidylglycerophosphatase and protein-tyrosine phosphatase 1 (PTPMT1)
8. CDP-DG(18:2(9Z,12Z)/18:2(9Z,12Z)) + PG(18:1(11Z)/18:2(9Z,12Z)) => Cytidine monophosphate + CL(18:1(11Z)/18:2(9Z,12Z)/18:2(9Z,12Z)/18:2(9Z,12Z)); catalyst: Probable cardiolipin synthase (CMP-forming) (CLS)

Linked pathways:
Glycolysis via Dihydroxyacetone phosphate

Proteins:
Phosphatidate cytidylyltransferase (CdsA-RA, B6IDT4); BcDNA.GH07066 (mino, Q9Y137); 1-acyl-sn-glycerol-3-phosphate acyltransferase (Agpat1, Q9VYJ4); Glycerol-3-phosphate dehydrogenase [NAD(+)], cytoplasmic (Gpdh, Q9VML0); CDP-diacylglycerol--glycerol-3-phosphate 3-phosphatidyltransferase (PL D, Q9VE36); Phosphatidylglycerophosphatase and protein-tyrosine phosphatase 1 (PTPMT1, Q9VCI6); Probable cardiolipin synthase (CMP-forming) (CLS, Q9VBN4)

Metabolites:
CDP-DG(18:1(11Z)/18:2(9Z,12Z)); CDP-DG(18:2(9Z,12Z)/18:2(9Z,12Z)); CL(18:1(11Z)/18:2(9Z,12Z)/18:2(9Z,12Z)/18:2(9Z,12Z)); Coenzyme A; Cytidine monophosphate; Cytidine triphosphate; Dihydroxyacetone phosphate; Glycerol 3-phosphate; Hydrogen Ion; LPA(18:1(11Z)/0:0); Linoleoyl-CoA; NAD; NADH; PA(18:1(11Z)/18:2(9Z,12Z)); PG(18:1(11Z)/18:2(9Z,12Z)); PGP(18:1(11Z)/18:2(9Z,12Z)); Phosphate; Pyrophosphate; Water; cis-Vaccenoyl-CoA

References:
PMID 21676256, PMID 22409430, PMID 21985965, PMID 10731132, PMID 12537568, PMID 12537572